Other Amino Acid Metabolism in an organism or community that the file does not name
Subsystem of 352 (emmaatlls/git_repository_emma), a genome-scale metabolic model of an organism or community that the file does not name. It holds 6 reactions and 5 genes.
The model file names no subsystems; reactions are grouped by the subsystem or pathway that their identifiers have in BiGG, VMH, KEGG or MetaCyc, so a group may be only a fragment of its pathway.

reaction | equation | compartment | EC | gene rule | PMID
4 acetamidobutyrate deacetylase | 4 Acetamidobutanoate + H2O -> 4-Aminobutanoate + Acetate | cytosol | 3.5.1.63 | - | -
Amidase | Acetamide + H2O -> Acetate + Ammonium | cytosol | 3.5.1.4 | HDIOOA_04341 | -
Choline dehydrogenase | Choline + Nicotinamide adenine dinucleotide -> Betaine aldehyde + H+ + Nicotinamide adenine dinucleotide - reduced | cytosol | 1.1.1.1 | HDIOOA_00523 or HDIOOA_04063 | -
D amino acid oxidase | D-Alanine + H2O + O2 -> Hydrogen peroxide + Ammonium + Pyruvate | cytosol | 1.4.3.19, 1.4.3.3 | HDIOOA_03843 | -
G glutamyltransferase | L-Alanine + Reduced glutathione -> Cys Gly + 5 L Glutamyl L alanine | cytosol | 2.3.2.2 | HDIOOA_01775 | -
NH4OH dissociation | H+ + Ammonium hydroxide <-> H2O + Ammonium | cytosol | - | - | -

Genes: HDIOOA_04341, HDIOOA_00523, HDIOOA_04063, HDIOOA_03843, HDIOOA_01775